Reactions with no subsystem in Komagataella phaffii GS115 (part 65 of 115)
Subsystem of modelPP_galactosidase (edkerk/pcSecYeastSpecies), a genome-scale metabolic model of Komagataella phaffii GS115. It holds 18090 reactions and 849 genes.

13204. PAS_chr3_0369_Post_translation_PSTA_sec_RAC_complex
   PAS_chr3_0369_peptide => PAS_chr3_0369_translocate_1  (cytoplasm)

13205. PAS_chr3_0369_Post_translation_PSTA_sec_Ssa1_Ydj1_Snl1_complex
   H2O + ATP + PAS_chr3_0369_translocate_1 => H+ + Phosphate + ADP + PAS_chr3_0369_translocate_2  (cytoplasm)

13206. PAS_chr3_0369_Post_translation_PSTA_sec_SEC61SEC63C_complex
   PAS_chr3_0369_translocate_2 => PAS_chr3_0369_translocate_3  (cytoplasm)

13207. PAS_chr3_0371_Post_translation_PSTA_sec_RAC_complex
   PAS_chr3_0371_peptide => PAS_chr3_0371_translocate_1  (cytoplasm)

13208. PAS_chr3_0371_Post_translation_PSTA_sec_Ssa1_Ydj1_Snl1_complex
   H2O + ATP + PAS_chr3_0371_translocate_1 => H+ + Phosphate + ADP + PAS_chr3_0371_translocate_2  (cytoplasm)

13209. PAS_chr3_0371_Post_translation_PSTA_sec_SEC61SEC63C_complex
   PAS_chr3_0371_translocate_2 => PAS_chr3_0371_translocate_3  (cytoplasm)

13210. PAS_chr3_0371_ERNG_NG_OSTC_complex ER N-glycosylation
   (Glc)3(GlcNAc)2(Man)9(PP-Dol)1 + PAS_chr3_0371 => Dolichyl phosphate + PAS_chr3_0371_G3M9  (endoplasmic reticulum)

13211. PAS_chr3_0371_ERNG_FLI_NG_Cwh41p_complex ER Glycan trimming I
   H2O + PAS_chr3_0371_G3M9 => D-Glucose + PAS_chr3_0371_G2M9  (endoplasmic reticulum)

13212. PAS_chr3_0371_ERNG_FLII_NG_Rot2p_complex ER Glycan trimming II
   H2O + PAS_chr3_0371_G2M9 => D-Glucose + PAS_chr3_0371_G1M9  (endoplasmic reticulum)

13213. PAS_chr3_0371_ERNG_FLIII_NG_Rot2p_complex ER Glycan trimming III
   H2O + PAS_chr3_0371_G1M9 => D-Glucose + PAS_chr3_0371_M9  (endoplasmic reticulum)

13214. PAS_chr3_0371_ERNG_FLIV_NG_Mns1p_complex ER demanosylation I
   H2O + PAS_chr3_0371_M9 => D-Mannose + PAS_chr3_0371_M8  (endoplasmic reticulum)

13215. PAS_chr3_0371_M8_s_COPII_normal_ERGL1A_sec_Sec12p_Sar1p_Sec23p_Sec24p_Erv29p_Bet1p_Bos1p_complex Pre budding complex forming for soluble proteins
   H2O + GTP + PAS_chr3_0371_M8 => Phosphate + H+ + GDP + PAS_chr3_0371_M8_COP_coated  (endoplasmic reticulum)

13216. PAS_chr3_0371_M8_s_COPII_normal_ERGL1A_sec_Sec12p_Sar1p_Shl23p_Lst1p_Erv29p_Bet1p_Bos1p_complex Pre budding complex forming for soluble proteins
   H2O + GTP + PAS_chr3_0371_M8 => Phosphate + H+ + GDP + PAS_chr3_0371_M8_COP_coated  (endoplasmic reticulum)

13217. PAS chr3 0371 M9 ERAD misfold sec Kar2p complex
   10 ATP + 10 H2O + PAS_chr3_0371_M9 => 10 ADP + 10 Phosphate + 10 H+ + PAS_chr3_0371_M9_misf  (endoplasmic reticulum)

13218. PAS chr3 0371 M9 ERAD2B
   PAS_chr3_0371_M9_misf => PAS_chr3_0371_M9_misf_G1  (endoplasmic reticulum)

13219. PAS_chr3_0371_M9_ER demanosylation_s_ERAD3A_sec_Mns1p_complex
   H2O + PAS_chr3_0371_M9_misf_G1 => D-Mannose + PAS_chr3_0371_M9_misf_G2  (endoplasmic reticulum)

13220. PAS_chr3_0371_M9_ERNG_FL_NG_Htm1p_Pdi1P complex ER demanosylation
   H2O + PAS_chr3_0371_M9_misf_G2 => D-Mannose + PAS_chr3_0371_M9_misf_G3  (endoplasmic reticulum)

13221. PAS chr3 0371 M9 GPImisfoldII
   PAS_chr3_0371_M9_misf_G3 => PAS_chr3_0371_M9_misf_G4  (endoplasmic reticulum)

13222. PAS_chr3_0371_M9_Survaliancecplx formation of misfoled protein_Yos9p_Hrd3p_Hrd1p_Usa1p_Der1p
   PAS_chr3_0371_M9_misf_G4 => PAS_chr3_0371_M9_misf_G5  (endoplasmic reticulum)

13223. PAS chr3 0371 M9 cycle accumulation
   PAS_chr3_0371_M9_misf => PAS_chr3_0371_M9_misf2  (endoplasmic reticulum)

13224. PAS chr3 0371 M9 cycle accumulation sec acc kar2p complex
   100 ATP + 100 H2O + PAS_chr3_0371_M9_misf2 => 100 ADP + 100 Phosphate + 100 H+ + PAS_chr3_0371_M9_misfolding_acc  (endoplasmic reticulum)

13225. PAS_chr3_0376 folding into c
   PAS_chr3_0376_peptide => PAS_chr3_0376_folding  (cytoplasm)

13226. PAS_chr3_0376 Misfolding
   PAS_chr3_0376_folding => PAS_chr3_0376_misfolding  (cytoplasm)

13227. PAS_chr3_0376 Misfolding
   PAS_chr3_0376_misfolding => PAS_chr3_0376_subunit  (cytoplasm)

13228. r_PAS_chr3_0376_subunit_degradation
   848 H2O + 848 ATP + PAS_chr3_0376_subunit => 848 H+ + 848 Phosphate + 15 L-Glutamine + 66 L-Glutamate + 848 ADP + 12 L-Methionine + 37 L-Serine + 39 L-Alanine + 47 L-Aspartate + 41 Glycine + 17 L-Asparagine + 37 L-Arginine + 6 L-Tryptophan + 35 L-Phenylalanine + 55 L-Lysine + 16 L-Tyrosine + 37 L-Threonine + 10 L-Cysteine + 54 L-Leucine + 12 L-Histidine + 37 L-Valine + 30 L-Proline + 51 L-Isoleucine  (cytoplasm)

13229. PAS_chr3_0377 folding into c
   PAS_chr3_0377_peptide => PAS_chr3_0377_folding  (cytoplasm)

13230. PAS_chr3_0377 Misfolding
   PAS_chr3_0377_folding => PAS_chr3_0377_misfolding  (cytoplasm)

13231. PAS_chr3_0377 Misfolding
   PAS_chr3_0377_misfolding => PAS_chr3_0377_subunit  (cytoplasm)

13232. r_PAS_chr3_0377_subunit_degradation
   531 H2O + 531 ATP + PAS_chr3_0377_subunit => 531 H+ + 531 Phosphate + 15 L-Glutamine + 27 L-Glutamate + 531 ADP + 2 L-Methionine + 22 L-Serine + 35 L-Alanine + 25 L-Aspartate + 34 Glycine + 23 L-Asparagine + 22 L-Arginine + 7 L-Tryptophan + 14 L-Phenylalanine + 27 L-Lysine + 18 L-Tyrosine + 25 L-Threonine + 34 L-Leucine + 6 L-Histidine + 33 L-Valine + 16 L-Proline + 25 L-Isoleucine  (cytoplasm)

13233. PAS_chr3_0381 folding into c
   PAS_chr3_0381_peptide => PAS_chr3_0381_folding  (cytoplasm)

13234. PAS_chr3_0381 Misfolding
   PAS_chr3_0381_folding => PAS_chr3_0381_misfolding  (cytoplasm)

13235. PAS_chr3_0381 Misfolding
   PAS_chr3_0381_misfolding => PAS_chr3_0381_subunit  (cytoplasm)

13236. r_PAS_chr3_0381_subunit_degradation
   341 H2O + 341 ATP + PAS_chr3_0381_subunit => 341 H+ + 341 Phosphate + 13 L-Glutamine + 17 L-Glutamate + 341 ADP + 6 L-Methionine + 13 L-Serine + 20 L-Alanine + 18 L-Aspartate + 27 Glycine + 6 L-Asparagine + 13 L-Arginine + 3 L-Tryptophan + 11 L-Phenylalanine + 19 L-Lysine + 8 L-Tyrosine + 18 L-Threonine + 2 L-Cysteine + 24 L-Leucine + 6 L-Histidine + 13 L-Valine + 6 L-Proline + 21 L-Isoleucine  (cytoplasm)

13237. PAS_chr3_0386_Post_translation_PSTA_sec_RAC_complex
   PAS_chr3_0386_peptide => PAS_chr3_0386_translocate_1  (cytoplasm)

13238. PAS_chr3_0386_Post_translation_PSTA_sec_Ssa1_Ydj1_Snl1_complex
   H2O + ATP + PAS_chr3_0386_translocate_1 => H+ + Phosphate + ADP + PAS_chr3_0386_translocate_2  (cytoplasm)

13239. PAS_chr3_0386_Post_translation_PSTA_sec_SEC61SEC63C_complex
   PAS_chr3_0386_translocate_2 => PAS_chr3_0386_translocate_3  (cytoplasm)

13240. PAS_chr3_0388 folding into c
   PAS_chr3_0388_peptide => PAS_chr3_0388_folding  (cytoplasm)

13241. PAS_chr3_0388 Misfolding
   PAS_chr3_0388_folding => PAS_chr3_0388_misfolding  (cytoplasm)

13242. PAS_chr3_0388 Misfolding
   PAS_chr3_0388_misfolding => PAS_chr3_0388_subunit  (cytoplasm)

13243. r_PAS_chr3_0388_subunit_degradation
   483 H2O + 483 ATP + PAS_chr3_0388_subunit => 483 H+ + 483 Phosphate + 7 L-Glutamine + 28 L-Glutamate + 483 ADP + 5 L-Methionine + 16 L-Serine + 27 L-Alanine + 20 L-Aspartate + 25 Glycine + 21 L-Asparagine + 18 L-Arginine + 3 L-Tryptophan + 11 L-Phenylalanine + 22 L-Lysine + 13 L-Tyrosine + 31 L-Threonine + 10 L-Cysteine + 28 L-Leucine + 11 L-Histidine + 31 L-Valine + 24 L-Proline + 22 L-Isoleucine  (cytoplasm)

13244. PAS_chr3_0399 folding into c
   PAS_chr3_0399_peptide => PAS_chr3_0399_folding  (cytoplasm)

13245. PAS_chr3_0399 Misfolding
   PAS_chr3_0399_folding => PAS_chr3_0399_misfolding  (cytoplasm)

13246. PAS_chr3_0399 Misfolding
   PAS_chr3_0399_misfolding => PAS_chr3_0399_subunit  (cytoplasm)

13247. r_PAS_chr3_0399_subunit_degradation
   635 H2O + 635 ATP + PAS_chr3_0399_subunit => 635 H+ + 635 Phosphate + 22 L-Glutamine + 26 L-Glutamate + 635 ADP + 8 L-Methionine + 42 L-Serine + 27 L-Alanine + 39 L-Aspartate + 26 Glycine + 17 L-Asparagine + 19 L-Arginine + 3 L-Tryptophan + 19 L-Phenylalanine + 25 L-Lysine + 15 L-Tyrosine + 36 L-Threonine + 12 L-Cysteine + 51 L-Leucine + 15 L-Histidine + 26 L-Valine + 27 L-Proline + 35 L-Isoleucine  (cytoplasm)

13248. PAS_chr3_0403 folding into c
   PAS_chr3_0403_peptide => PAS_chr3_0403_folding  (cytoplasm)

13249. PAS_chr3_0403 Misfolding
   PAS_chr3_0403_folding => PAS_chr3_0403_misfolding  (cytoplasm)

13250. PAS_chr3_0403 Misfolding
   PAS_chr3_0403_misfolding => PAS_chr3_0403_subunit  (cytoplasm)

13251. r_PAS_chr3_0403_subunit_degradation
   873 H2O + 873 ATP + PAS_chr3_0403_subunit => 873 H+ + 873 Phosphate + 14 L-Glutamine + 48 L-Glutamate + 873 ADP + 10 L-Methionine + 44 L-Serine + 58 L-Alanine + 43 L-Aspartate + 60 Glycine + 18 L-Asparagine + 35 L-Arginine + 13 L-Tryptophan + 25 L-Phenylalanine + 38 L-Lysine + 26 L-Tyrosine + 35 L-Threonine + 7 L-Cysteine + 49 L-Leucine + 17 L-Histidine + 59 L-Valine + 34 L-Proline + 40 L-Isoleucine  (cytoplasm)

13252. PAS_chr3_0406 folding into c
   PAS_chr3_0406_peptide => PAS_chr3_0406_folding  (cytoplasm)

13253. PAS_chr3_0406 Misfolding
   PAS_chr3_0406_folding => PAS_chr3_0406_misfolding  (cytoplasm)

13254. PAS_chr3_0406 Misfolding
   PAS_chr3_0406_misfolding => PAS_chr3_0406_subunit  (cytoplasm)

13255. r_PAS_chr3_0406_subunit_degradation
   447 H2O + 447 ATP + PAS_chr3_0406_subunit => 447 H+ + 447 Phosphate + 9 L-Glutamine + 25 L-Glutamate + 447 ADP + 10 L-Methionine + 26 L-Serine + 19 L-Alanine + 19 L-Aspartate + 36 Glycine + 14 L-Asparagine + 18 L-Arginine + 5 L-Tryptophan + 19 L-Phenylalanine + 18 L-Lysine + 15 L-Tyrosine + 19 L-Threonine + 3 L-Cysteine + 24 L-Leucine + 7 L-Histidine + 22 L-Valine + 16 L-Proline + 21 L-Isoleucine  (cytoplasm)

13256. PAS_chr3_0409_Post_translation_PSTA_sec_RAC_complex
   PAS_chr3_0409_peptide => PAS_chr3_0409_translocate_1  (cytoplasm)

13257. PAS_chr3_0409_Post_translation_PSTA_sec_Ssa1_Ydj1_Snl1_complex
   H2O + ATP + PAS_chr3_0409_translocate_1 => H+ + Phosphate + ADP + PAS_chr3_0409_translocate_2  (cytoplasm)

13258. PAS_chr3_0409_Post_translation_PSTA_sec_SEC61SEC63C_complex
   PAS_chr3_0409_translocate_2 => PAS_chr3_0409_translocate_3  (cytoplasm)

13259. PAS_chr3_0409_OG_EROG_Pmt2p_Pmt5p_Pmt1p_Pmt6p_Pmt4p_complex ER O-glycosylation
   2 Dolichyl phosphate D-mannose + PAS_chr3_0409 => 2 Dolichyl phosphate + PAS_chr3_0409_OG_M1  (endoplasmic reticulum)

13260. PAS chr3 0409 OG M1 ERAD misfold sec Kar2p complex
   22 ATP + 22 H2O + PAS_chr3_0409_OG_M1 => 22 ADP + 22 Phosphate + 22 H+ + PAS_chr3_0409_OG_M1_misf  (endoplasmic reticulum)

13261. PAS chr3 0409 OG M1 ERAD2B
   PAS_chr3_0409_OG_M1_misf => PAS_chr3_0409_OG_M1_misf_G1  (endoplasmic reticulum)

13262. PAS_chr3_0409_OG_M1_ER no real function3
   PAS_chr3_0409_OG_M1_misf_G1 => PAS_chr3_0409_OG_M1_misf_G2  (endoplasmic reticulum)

13263. PAS_chr3_0409_OG_M1_ER no real function4
   PAS_chr3_0409_OG_M1_misf_G2 => PAS_chr3_0409_OG_M1_misf_G3  (endoplasmic reticulum)

13264. PAS chr3 0409 OG M1 GPImisfoldII
   PAS_chr3_0409_OG_M1_misf_G3 => PAS_chr3_0409_OG_M1_misf_G4  (endoplasmic reticulum)

13265. PAS_chr3_0409_OG_M1_Survaliancecplx formation of misfoled protein_Yos9p_Hrd3p_Hrd1p_Usa1p_Der1p
   PAS_chr3_0409_OG_M1_misf_G4 => PAS_chr3_0409_OG_M1_misf_G5  (endoplasmic reticulum)

13266. PAS chr3 0409 OG M1 cycle accumulation
   PAS_chr3_0409_OG_M1_misf => PAS_chr3_0409_OG_M1_misf2  (endoplasmic reticulum)

13267. PAS chr3 0409 OG M1 cycle accumulation sec acc kar2p complex
   220 ATP + 220 H2O + PAS_chr3_0409_OG_M1_misf2 => 220 ADP + 220 Phosphate + 220 H+ + PAS_chr3_0409_OG_M1_misfolding_acc  (endoplasmic reticulum)

13268. PAS_chr3_0409_OG_M1_COPII_TransM_ERGL1B_sec_Sec12p_Sar1p_Sec23p_Sec24p_Bet1p_Bos1p_complex Pre budding complex forming for soluble proteins
   H2O + GTP + PAS_chr3_0409_OG_M1 => Phosphate + H+ + GDP + PAS_chr3_0409_OG_M1_COP_coated  (endoplasmic reticulum)

13269. PAS_chr3_0409_OG_M1_COPII_TransM_ERGL1B_sec_Sec12p_Sar1p_Shl23p_Lst1p_Bet1p_Bos1p_complex Pre budding complex forming for soluble proteins
   H2O + GTP + PAS_chr3_0409_OG_M1 => Phosphate + H+ + GDP + PAS_chr3_0409_OG_M1_COP_coated  (endoplasmic reticulum)

13270. PAS_chr3_0410 folding into c
   PAS_chr3_0410_peptide => PAS_chr3_0410_folding  (cytoplasm)

13271. PAS_chr3_0410 Misfolding
   PAS_chr3_0410_folding => PAS_chr3_0410_misfolding  (cytoplasm)

13272. PAS_chr3_0410 Misfolding
   PAS_chr3_0410_misfolding => PAS_chr3_0410_subunit  (cytoplasm)

13273. r_PAS_chr3_0410_subunit_degradation
   564 H2O + 564 ATP + PAS_chr3_0410_subunit => 564 H+ + 564 Phosphate + 12 L-Glutamine + 29 L-Glutamate + 564 ADP + 7 L-Methionine + 29 L-Serine + 40 L-Alanine + 23 L-Aspartate + 36 Glycine + 16 L-Asparagine + 16 L-Arginine + 3 L-Tryptophan + 11 L-Phenylalanine + 26 L-Lysine + 15 L-Tyrosine + 16 L-Threonine + 7 L-Cysteine + 41 L-Leucine + 16 L-Histidine + 34 L-Valine + 25 L-Proline + 33 L-Isoleucine  (cytoplasm)

13274. PAS_chr3_0417 folding into c
   PAS_chr3_0417_peptide => PAS_chr3_0417_folding  (cytoplasm)

13275. PAS_chr3_0417 Misfolding
   PAS_chr3_0417_folding => PAS_chr3_0417_misfolding  (cytoplasm)

13276. PAS_chr3_0417 Misfolding
   PAS_chr3_0417_misfolding => PAS_chr3_0417_subunit  (cytoplasm)

13277. r_PAS_chr3_0417_subunit_degradation
   605 H2O + 605 ATP + PAS_chr3_0417_subunit => 605 H+ + 605 Phosphate + 10 L-Glutamine + 28 L-Glutamate + 605 ADP + 9 L-Methionine + 42 L-Serine + 37 L-Alanine + 29 L-Aspartate + 25 Glycine + 27 L-Asparagine + 18 L-Arginine + 3 L-Tryptophan + 24 L-Phenylalanine + 27 L-Lysine + 18 L-Tyrosine + 32 L-Threonine + 14 L-Cysteine + 47 L-Leucine + 8 L-Histidine + 27 L-Valine + 17 L-Proline + 25 L-Isoleucine  (cytoplasm)

13278. PAS_chr3_0425_Post_translation_PSTA_sec_RAC_complex
   PAS_chr3_0425_peptide => PAS_chr3_0425_translocate_1  (cytoplasm)

13279. PAS_chr3_0425_Post_translation_PSTA_sec_Ssa1_Ydj1_Snl1_complex
   H2O + ATP + PAS_chr3_0425_translocate_1 => H+ + Phosphate + ADP + PAS_chr3_0425_translocate_2  (cytoplasm)

13280. PAS_chr3_0425_Post_translation_PSTA_sec_SEC61SEC63C_complex
   PAS_chr3_0425_translocate_2 => PAS_chr3_0425_translocate_3  (cytoplasm)

13281. PAS_chr3_0425_ERNG_NG_OSTC_complex ER N-glycosylation
   3 (Glc)3(GlcNAc)2(Man)9(PP-Dol)1 + PAS_chr3_0425 => 3 Dolichyl phosphate + PAS_chr3_0425_G3M9  (endoplasmic reticulum)

13282. PAS_chr3_0425_ERNG_FLI_NG_Cwh41p_complex ER Glycan trimming I
   3 H2O + PAS_chr3_0425_G3M9 => 3 D-Glucose + PAS_chr3_0425_G2M9  (endoplasmic reticulum)

13283. PAS_chr3_0425_ERNG_FLII_NG_Rot2p_complex ER Glycan trimming II
   3 H2O + PAS_chr3_0425_G2M9 => 3 D-Glucose + PAS_chr3_0425_G1M9  (endoplasmic reticulum)

13284. PAS_chr3_0425_ERNG_FLIII_NG_Rot2p_complex ER Glycan trimming III
   3 H2O + PAS_chr3_0425_G1M9 => 3 D-Glucose + PAS_chr3_0425_M9  (endoplasmic reticulum)

13285. PAS_chr3_0425_ERNG_FLIV_NG_Mns1p_complex ER demanosylation I
   3 H2O + PAS_chr3_0425_M9 => 3 D-Mannose + PAS_chr3_0425_M8  (endoplasmic reticulum)

13286. PAS_chr3_0425_M8_COPII_TransM_ERGL1B_sec_Sec12p_Sar1p_Sec23p_Sec24p_Bet1p_Bos1p_complex Pre budding complex forming for soluble proteins
   H2O + GTP + PAS_chr3_0425_M8 => Phosphate + H+ + GDP + PAS_chr3_0425_M8_COP_coated  (endoplasmic reticulum)

13287. PAS_chr3_0425_M8_COPII_TransM_ERGL1B_sec_Sec12p_Sar1p_Shl23p_Lst1p_Bet1p_Bos1p_complex Pre budding complex forming for soluble proteins
   H2O + GTP + PAS_chr3_0425_M8 => Phosphate + H+ + GDP + PAS_chr3_0425_M8_COP_coated  (endoplasmic reticulum)

13288. PAS chr3 0425 M9 ERAD misfold sec Kar2p complex
   9 ATP + 9 H2O + PAS_chr3_0425_M9 => 9 ADP + 9 Phosphate + 9 H+ + PAS_chr3_0425_M9_misf  (endoplasmic reticulum)

13289. PAS chr3 0425 M9 ERAD2B
   PAS_chr3_0425_M9_misf => PAS_chr3_0425_M9_misf_G1  (endoplasmic reticulum)

13290. PAS_chr3_0425_M9_ER demanosylation_s_ERAD3A_sec_Mns1p_complex
   3 H2O + PAS_chr3_0425_M9_misf_G1 => 3 D-Mannose + PAS_chr3_0425_M9_misf_G2  (endoplasmic reticulum)

13291. PAS_chr3_0425_M9_ERNG_FL_NG_Htm1p_Pdi1P complex ER demanosylation
   3 H2O + PAS_chr3_0425_M9_misf_G2 => 3 D-Mannose + PAS_chr3_0425_M9_misf_G3  (endoplasmic reticulum)

13292. PAS chr3 0425 M9 GPImisfoldII
   PAS_chr3_0425_M9_misf_G3 => PAS_chr3_0425_M9_misf_G4  (endoplasmic reticulum)

13293. PAS chr3 0425 M9 sec Ubc6p Ubc7p Hrd1p Hrd3p Der1p complex
   PAS_chr3_0425_M9_misf_G4 => PAS_chr3_0425_M9_misf_G5  (endoplasmic reticulum)

13294. PAS chr3 0425 M9 ERADM2 sec Ubc6p Ubc7p Doa10p complex
   PAS_chr3_0425_M9_misf_G4 => PAS_chr3_0425_M9_misf_G5  (endoplasmic reticulum)

13295. PAS chr3 0425 M9 cycle accumulation
   PAS_chr3_0425_M9_misf => PAS_chr3_0425_M9_misf2  (endoplasmic reticulum)

13296. PAS chr3 0425 M9 cycle accumulation sec acc kar2p complex
   90 ATP + 90 H2O + PAS_chr3_0425_M9_misf2 => 90 ADP + 90 Phosphate + 90 H+ + PAS_chr3_0425_M9_misfolding_acc  (endoplasmic reticulum)

13297. PAS_chr3_0428_Post_translation_PSTA_sec_RAC_complex
   PAS_chr3_0428_peptide => PAS_chr3_0428_translocate_1  (cytoplasm)

13298. PAS_chr3_0428_Post_translation_PSTA_sec_Ssa1_Ydj1_Snl1_complex
   H2O + ATP + PAS_chr3_0428_translocate_1 => H+ + Phosphate + ADP + PAS_chr3_0428_translocate_2  (cytoplasm)

13299. PAS_chr3_0428_Post_translation_PSTA_sec_SEC61SEC63C_complex
   PAS_chr3_0428_translocate_2 => PAS_chr3_0428_translocate_3  (cytoplasm)

13300. PAS_chr3_0440_Post_translation_PSTA_sec_RAC_complex
   PAS_chr3_0440_peptide => PAS_chr3_0440_translocate_1  (cytoplasm)

13301. PAS_chr3_0440_Post_translation_PSTA_sec_Ssa1_Ydj1_Snl1_complex
   H2O + ATP + PAS_chr3_0440_translocate_1 => H+ + Phosphate + ADP + PAS_chr3_0440_translocate_2  (cytoplasm)

13302. PAS_chr3_0440_Post_translation_PSTA_sec_SEC61SEC63C_complex
   PAS_chr3_0440_translocate_2 => PAS_chr3_0440_translocate_3  (cytoplasm)

13303. PAS_chr3_0440_ERNG_NG_OSTC_complex ER N-glycosylation
   2 (Glc)3(GlcNAc)2(Man)9(PP-Dol)1 + PAS_chr3_0440 => 2 Dolichyl phosphate + PAS_chr3_0440_G3M9  (endoplasmic reticulum)

13304. PAS_chr3_0440_ERNG_FLI_NG_Cwh41p_complex ER Glycan trimming I
   2 H2O + PAS_chr3_0440_G3M9 => 2 D-Glucose + PAS_chr3_0440_G2M9  (endoplasmic reticulum)

13305. PAS_chr3_0440_ERNG_FLII_NG_Rot2p_complex ER Glycan trimming II
   2 H2O + PAS_chr3_0440_G2M9 => 2 D-Glucose + PAS_chr3_0440_G1M9  (endoplasmic reticulum)

13306. PAS_chr3_0440_ERNG_FLIII_NG_Rot2p_complex ER Glycan trimming III
   2 H2O + PAS_chr3_0440_G1M9 => 2 D-Glucose + PAS_chr3_0440_M9  (endoplasmic reticulum)

13307. PAS_chr3_0440_ERNG_FLIV_NG_Mns1p_complex ER demanosylation I
   2 H2O + PAS_chr3_0440_M9 => 2 D-Mannose + PAS_chr3_0440_M8  (endoplasmic reticulum)

13308. PAS_chr3_0440_M8_COPII_TransM_ERGL1B_sec_Sec12p_Sar1p_Sec23p_Sec24p_Bet1p_Bos1p_complex Pre budding complex forming for soluble proteins
   H2O + GTP + PAS_chr3_0440_M8 => Phosphate + H+ + GDP + PAS_chr3_0440_M8_COP_coated  (endoplasmic reticulum)

13309. PAS_chr3_0440_M8_COPII_TransM_ERGL1B_sec_Sec12p_Sar1p_Shl23p_Lst1p_Bet1p_Bos1p_complex Pre budding complex forming for soluble proteins
   H2O + GTP + PAS_chr3_0440_M8 => Phosphate + H+ + GDP + PAS_chr3_0440_M8_COP_coated  (endoplasmic reticulum)

13310. PAS chr3 0440 M9 ERAD misfold sec Kar2p complex
   14 ATP + 14 H2O + PAS_chr3_0440_M9 => 14 ADP + 14 Phosphate + 14 H+ + PAS_chr3_0440_M9_misf  (endoplasmic reticulum)

13311. PAS chr3 0440 M9 ERAD2B
   PAS_chr3_0440_M9_misf => PAS_chr3_0440_M9_misf_G1  (endoplasmic reticulum)

13312. PAS_chr3_0440_M9_ER demanosylation_s_ERAD3A_sec_Mns1p_complex
   2 H2O + PAS_chr3_0440_M9_misf_G1 => 2 D-Mannose + PAS_chr3_0440_M9_misf_G2  (endoplasmic reticulum)

13313. PAS_chr3_0440_M9_ERNG_FL_NG_Htm1p_Pdi1P complex ER demanosylation
   2 H2O + PAS_chr3_0440_M9_misf_G2 => 2 D-Mannose + PAS_chr3_0440_M9_misf_G3  (endoplasmic reticulum)

13314. PAS chr3 0440 M9 GPImisfoldII
   PAS_chr3_0440_M9_misf_G3 => PAS_chr3_0440_M9_misf_G4  (endoplasmic reticulum)

13315. PAS_chr3_0440_M9_Survaliancecplx formation of misfoled protein_Yos9p_Hrd3p_Hrd1p_Usa1p_Der1p
   PAS_chr3_0440_M9_misf_G4 => PAS_chr3_0440_M9_misf_G5  (endoplasmic reticulum)

13316. PAS chr3 0440 M9 cycle accumulation
   PAS_chr3_0440_M9_misf => PAS_chr3_0440_M9_misf2  (endoplasmic reticulum)

13317. PAS chr3 0440 M9 cycle accumulation sec acc kar2p complex
   140 ATP + 140 H2O + PAS_chr3_0440_M9_misf2 => 140 ADP + 140 Phosphate + 140 H+ + PAS_chr3_0440_M9_misfolding_acc  (endoplasmic reticulum)

13318. PAS_chr3_0446 folding into c
   PAS_chr3_0446_peptide => PAS_chr3_0446_folding  (cytoplasm)

13319. PAS_chr3_0446 Misfolding
   PAS_chr3_0446_folding => PAS_chr3_0446_misfolding  (cytoplasm)

13320. PAS_chr3_0446 Misfolding
   PAS_chr3_0446_misfolding => PAS_chr3_0446_subunit  (cytoplasm)

13321. r_PAS_chr3_0446_subunit_degradation
   460 H2O + 460 ATP + PAS_chr3_0446_subunit => 460 H+ + 460 Phosphate + 11 L-Glutamine + 21 L-Glutamate + 460 ADP + 3 L-Methionine + 24 L-Serine + 31 L-Alanine + 26 L-Aspartate + 14 Glycine + 19 L-Asparagine + 10 L-Arginine + 3 L-Tryptophan + 13 L-Phenylalanine + 33 L-Lysine + 9 L-Tyrosine + 21 L-Threonine + L-Cysteine + 35 L-Leucine + 7 L-Histidine + 36 L-Valine + 18 L-Proline + 20 L-Isoleucine  (cytoplasm)

13322. PAS_chr3_0447 folding into c
   PAS_chr3_0447_peptide => PAS_chr3_0447_folding  (cytoplasm)

13323. PAS_chr3_0447 Misfolding
   PAS_chr3_0447_folding => PAS_chr3_0447_misfolding  (cytoplasm)

13324. PAS_chr3_0447 Misfolding
   PAS_chr3_0447_misfolding => PAS_chr3_0447_subunit  (cytoplasm)

13325. r_PAS_chr3_0447_subunit_degradation
   460 H2O + 460 ATP + PAS_chr3_0447_subunit => 460 H+ + 460 Phosphate + 10 L-Glutamine + 23 L-Glutamate + 460 ADP + 3 L-Methionine + 26 L-Serine + 29 L-Alanine + 26 L-Aspartate + 12 Glycine + 19 L-Asparagine + 13 L-Arginine + 3 L-Tryptophan + 17 L-Phenylalanine + 31 L-Lysine + 9 L-Tyrosine + 19 L-Threonine + 37 L-Leucine + 6 L-Histidine + 34 L-Valine + 19 L-Proline + 19 L-Isoleucine  (cytoplasm)

13326. PAS_chr3_0448 folding into c
   PAS_chr3_0448_peptide => PAS_chr3_0448_folding  (cytoplasm)

13327. PAS_chr3_0448 Misfolding
   PAS_chr3_0448_folding => PAS_chr3_0448_misfolding  (cytoplasm)

13328. PAS_chr3_0448 Misfolding
   PAS_chr3_0448_misfolding => PAS_chr3_0448_subunit  (cytoplasm)

13329. r_PAS_chr3_0448_subunit_degradation
   460 H2O + 460 ATP + PAS_chr3_0448_subunit => 460 H+ + 460 Phosphate + 11 L-Glutamine + 20 L-Glutamate + 460 ADP + 4 L-Methionine + 22 L-Serine + 29 L-Alanine + 28 L-Aspartate + 15 Glycine + 19 L-Asparagine + 13 L-Arginine + 3 L-Tryptophan + 16 L-Phenylalanine + 30 L-Lysine + 8 L-Tyrosine + 22 L-Threonine + L-Cysteine + 37 L-Leucine + 6 L-Histidine + 37 L-Valine + 19 L-Proline + 15 L-Isoleucine  (cytoplasm)

13330. PAS_chr3_0449 folding into c
   PAS_chr3_0449_peptide => PAS_chr3_0449_folding  (cytoplasm)

13331. PAS_chr3_0449 Misfolding
   PAS_chr3_0449_folding => PAS_chr3_0449_misfolding  (cytoplasm)

13332. PAS_chr3_0449 Misfolding
   PAS_chr3_0449_misfolding => PAS_chr3_0449_subunit  (cytoplasm)

13333. r_PAS_chr3_0449_subunit_degradation
   460 H2O + 460 ATP + PAS_chr3_0449_subunit => 460 H+ + 460 Phosphate + 11 L-Glutamine + 22 L-Glutamate + 460 ADP + 2 L-Methionine + 28 L-Serine + 28 L-Alanine + 25 L-Aspartate + 15 Glycine + 20 L-Asparagine + 11 L-Arginine + 3 L-Tryptophan + 16 L-Phenylalanine + 32 L-Lysine + 9 L-Tyrosine + 20 L-Threonine + 34 L-Leucine + 7 L-Histidine + 36 L-Valine + 17 L-Proline + 19 L-Isoleucine  (cytoplasm)

13334. PAS_chr3_0454_Post_translation_PSTA_sec_RAC_complex
   PAS_chr3_0454_peptide => PAS_chr3_0454_translocate_1  (cytoplasm)

13335. PAS_chr3_0454_Post_translation_PSTA_sec_Ssa1_Ydj1_Snl1_complex
   H2O + ATP + PAS_chr3_0454_translocate_1 => H+ + Phosphate + ADP + PAS_chr3_0454_translocate_2  (cytoplasm)

13336. PAS_chr3_0454_Post_translation_PSTA_sec_SEC61SEC63C_complex
   PAS_chr3_0454_translocate_2 => PAS_chr3_0454_translocate_3  (cytoplasm)

13337. PAS_chr3_0454_OG_EROG_Pmt2p_Pmt5p_Pmt1p_Pmt6p_Pmt4p_complex ER O-glycosylation
   Dolichyl phosphate D-mannose + PAS_chr3_0454 => Dolichyl phosphate + PAS_chr3_0454_OG_M1  (endoplasmic reticulum)

13338. PAS_chr3_0454_OG_M1_ERNG_NG_OSTC_complex ER N-glycosylation
   2 (Glc)3(GlcNAc)2(Man)9(PP-Dol)1 + PAS_chr3_0454_OG_M1 => 2 Dolichyl phosphate + PAS_chr3_0454_OG_M1_G3M9  (endoplasmic reticulum)

13339. PAS_chr3_0454_OG_M1_ERNG_FLI_NG_Cwh41p_complex ER Glycan trimming I
   2 H2O + PAS_chr3_0454_OG_M1_G3M9 => 2 D-Glucose + PAS_chr3_0454_OG_M1_G2M9  (endoplasmic reticulum)

13340. PAS_chr3_0454_OG_M1_ERNG_FLII_NG_Rot2p_complex ER Glycan trimming II
   2 H2O + PAS_chr3_0454_OG_M1_G2M9 => 2 D-Glucose + PAS_chr3_0454_OG_M1_G1M9  (endoplasmic reticulum)

13341. PAS_chr3_0454_OG_M1_ERNG_FLIII_NG_Rot2p_complex ER Glycan trimming III
   2 H2O + PAS_chr3_0454_OG_M1_G1M9 => 2 D-Glucose + PAS_chr3_0454_OG_M1_M9  (endoplasmic reticulum)

13342. PAS_chr3_0454_OG_M1_ERNG_FLIV_NG_Mns1p_complex ER demanosylation I
   2 H2O + PAS_chr3_0454_OG_M1_M9 => 2 D-Mannose + PAS_chr3_0454_OG_M1_M8  (endoplasmic reticulum)

13343. PAS_chr3_0454_OG_M1_M8_COPII_TransM_ERGL1B_sec_Sec12p_Sar1p_Sec23p_Sec24p_Bet1p_Bos1p_complex Pre budding complex forming for soluble proteins
   H2O + GTP + PAS_chr3_0454_OG_M1_M8 => Phosphate + H+ + GDP + PAS_chr3_0454_OG_M1_M8_COP_coated  (endoplasmic reticulum)

13344. PAS_chr3_0454_OG_M1_M8_COPII_TransM_ERGL1B_sec_Sec12p_Sar1p_Shl23p_Lst1p_Bet1p_Bos1p_complex Pre budding complex forming for soluble proteins
   H2O + GTP + PAS_chr3_0454_OG_M1_M8 => Phosphate + H+ + GDP + PAS_chr3_0454_OG_M1_M8_COP_coated  (endoplasmic reticulum)

13345. PAS chr3 0454 OG M1 M9 ERAD misfold sec Kar2p complex
   7 ATP + 7 H2O + PAS_chr3_0454_OG_M1_M9 => 7 ADP + 7 Phosphate + 7 H+ + PAS_chr3_0454_OG_M1_M9_misf  (endoplasmic reticulum)

13346. PAS chr3 0454 OG M1 M9 ERAD2B
   PAS_chr3_0454_OG_M1_M9_misf => PAS_chr3_0454_OG_M1_M9_misf_G1  (endoplasmic reticulum)

13347. PAS_chr3_0454_OG_M1_M9_ER demanosylation_s_ERAD3A_sec_Mns1p_complex
   2 H2O + PAS_chr3_0454_OG_M1_M9_misf_G1 => 2 D-Mannose + PAS_chr3_0454_OG_M1_M9_misf_G2  (endoplasmic reticulum)

13348. PAS_chr3_0454_OG_M1_M9_ERNG_FL_NG_Htm1p_Pdi1P complex ER demanosylation
   2 H2O + PAS_chr3_0454_OG_M1_M9_misf_G2 => 2 D-Mannose + PAS_chr3_0454_OG_M1_M9_misf_G3  (endoplasmic reticulum)

13349. PAS chr3 0454 OG M1 M9 GPImisfoldII
   PAS_chr3_0454_OG_M1_M9_misf_G3 => PAS_chr3_0454_OG_M1_M9_misf_G4  (endoplasmic reticulum)

13350. PAS chr3 0454 OG M1 M9 sec Ubc6p Ubc7p Hrd1p Hrd3p Der1p complex
   PAS_chr3_0454_OG_M1_M9_misf_G4 => PAS_chr3_0454_OG_M1_M9_misf_G5  (endoplasmic reticulum)

13351. PAS chr3 0454 OG M1 M9 ERADM2 sec Ubc6p Ubc7p Doa10p complex
   PAS_chr3_0454_OG_M1_M9_misf_G4 => PAS_chr3_0454_OG_M1_M9_misf_G5  (endoplasmic reticulum)

13352. PAS chr3 0454 OG M1 M9 cycle accumulation
   PAS_chr3_0454_OG_M1_M9_misf => PAS_chr3_0454_OG_M1_M9_misf2  (endoplasmic reticulum)

13353. PAS chr3 0454 OG M1 M9 cycle accumulation sec acc kar2p complex
   70 ATP + 70 H2O + PAS_chr3_0454_OG_M1_M9_misf2 => 70 ADP + 70 Phosphate + 70 H+ + PAS_chr3_0454_OG_M1_M9_misfolding_acc  (endoplasmic reticulum)

13354. PAS_chr3_0456 folding into c
   PAS_chr3_0456_peptide => PAS_chr3_0456_folding  (cytoplasm)

13355. PAS_chr3_0456 Misfolding
   PAS_chr3_0456_folding => PAS_chr3_0456_misfolding  (cytoplasm)

13356. PAS_chr3_0456 Misfolding
   PAS_chr3_0456_misfolding => PAS_chr3_0456_subunit  (cytoplasm)

13357. r_PAS_chr3_0456_subunit_degradation
   728 H2O + 728 ATP + PAS_chr3_0456_subunit => 728 H+ + 728 Phosphate + 23 L-Glutamine + 37 L-Glutamate + 728 ADP + 9 L-Methionine + 38 L-Serine + 55 L-Alanine + 27 L-Aspartate + 38 Glycine + 33 L-Asparagine + 13 L-Arginine + 8 L-Tryptophan + 40 L-Phenylalanine + 38 L-Lysine + 13 L-Tyrosine + 39 L-Threonine + 48 L-Leucine + 19 L-Histidine + 38 L-Valine + 19 L-Proline + 26 L-Isoleucine  (cytoplasm)

13358. PAS_chr3_0467_Post_translation_PSTA_sec_RAC_complex
   PAS_chr3_0467_peptide => PAS_chr3_0467_translocate_1  (cytoplasm)

13359. PAS_chr3_0467_Post_translation_PSTA_sec_Ssa1_Ydj1_Snl1_complex
   H2O + ATP + PAS_chr3_0467_translocate_1 => H+ + Phosphate + ADP + PAS_chr3_0467_translocate_2  (cytoplasm)

13360. PAS_chr3_0467_Post_translation_PSTA_sec_SEC61SEC63C_complex
   PAS_chr3_0467_translocate_2 => PAS_chr3_0467_translocate_3  (cytoplasm)

13361. PAS_chr3_0471 folding into c
   PAS_chr3_0471_peptide => PAS_chr3_0471_folding  (cytoplasm)

13362. PAS_chr3_0471 Misfolding
   PAS_chr3_0471_folding => PAS_chr3_0471_misfolding  (cytoplasm)

13363. PAS_chr3_0471 Misfolding
   PAS_chr3_0471_misfolding => PAS_chr3_0471_subunit  (cytoplasm)

13364. r_PAS_chr3_0471_subunit_degradation
   462 H2O + 462 ATP + PAS_chr3_0471_subunit => 462 H+ + 462 Phosphate + 11 L-Glutamine + 29 L-Glutamate + 462 ADP + 6 L-Methionine + 27 L-Serine + 24 L-Alanine + 20 L-Aspartate + 30 Glycine + 11 L-Asparagine + 19 L-Arginine + 2 L-Tryptophan + 12 L-Phenylalanine + 23 L-Lysine + 4 L-Tyrosine + 11 L-Threonine + 10 L-Cysteine + 33 L-Leucine + 5 L-Histidine + 33 L-Valine + 20 L-Proline + 27 L-Isoleucine  (cytoplasm)

13365. PAS_chr3_0489_Post_translation_PSTA_sec_RAC_complex
   PAS_chr3_0489_peptide => PAS_chr3_0489_translocate_1  (cytoplasm)

13366. PAS_chr3_0489_Post_translation_PSTA_sec_Ssa1_Ydj1_Snl1_complex
   H2O + ATP + PAS_chr3_0489_translocate_1 => H+ + Phosphate + ADP + PAS_chr3_0489_translocate_2  (cytoplasm)

13367. PAS_chr3_0489_Post_translation_PSTA_sec_SEC61SEC63C_complex
   PAS_chr3_0489_translocate_2 => PAS_chr3_0489_translocate_3  (cytoplasm)

13368. PAS_chr3_0506 folding into c
   PAS_chr3_0506_peptide => PAS_chr3_0506_folding  (cytoplasm)

13369. PAS_chr3_0506 Misfolding
   PAS_chr3_0506_folding => PAS_chr3_0506_misfolding  (cytoplasm)

13370. PAS_chr3_0506 Misfolding
   PAS_chr3_0506_misfolding => PAS_chr3_0506_subunit  (cytoplasm)

13371. r_PAS_chr3_0506_subunit_degradation
   2008 H2O + 2008 ATP + PAS_chr3_0506_subunit => 2008 H+ + 2008 Phosphate + 37 L-Glutamine + 93 L-Glutamate + 2008 ADP + 30 L-Methionine + 119 L-Serine + 107 L-Alanine + 92 L-Aspartate + 114 Glycine + 67 L-Asparagine + 61 L-Arginine + 13 L-Tryptophan + 62 L-Phenylalanine + 111 L-Lysine + 44 L-Tyrosine + 100 L-Threonine + 17 L-Cysteine + 146 L-Leucine + 39 L-Histidine + 123 L-Valine + 61 L-Proline + 110 L-Isoleucine  (cytoplasm)

13372. PAS_chr3_0507_Post_translation_PSTA_sec_RAC_complex
   PAS_chr3_0507_peptide => PAS_chr3_0507_translocate_1  (cytoplasm)

13373. PAS_chr3_0507_Post_translation_PSTA_sec_Ssa1_Ydj1_Snl1_complex
   H2O + ATP + PAS_chr3_0507_translocate_1 => H+ + Phosphate + ADP + PAS_chr3_0507_translocate_2  (cytoplasm)

13374. PAS_chr3_0507_Post_translation_PSTA_sec_SEC61SEC63C_complex
   PAS_chr3_0507_translocate_2 => PAS_chr3_0507_translocate_3  (cytoplasm)

13375. PAS_chr3_0507_ERNG_NG_OSTC_complex ER N-glycosylation
   (Glc)3(GlcNAc)2(Man)9(PP-Dol)1 + PAS_chr3_0507 => Dolichyl phosphate + PAS_chr3_0507_G3M9  (endoplasmic reticulum)

13376. PAS_chr3_0507_ERNG_FLI_NG_Cwh41p_complex ER Glycan trimming I
   H2O + PAS_chr3_0507_G3M9 => D-Glucose + PAS_chr3_0507_G2M9  (endoplasmic reticulum)

13377. PAS_chr3_0507_ERNG_FLII_NG_Rot2p_complex ER Glycan trimming II
   H2O + PAS_chr3_0507_G2M9 => D-Glucose + PAS_chr3_0507_G1M9  (endoplasmic reticulum)

13378. PAS_chr3_0507_ERNG_FLIII_NG_Rot2p_complex ER Glycan trimming III
   H2O + PAS_chr3_0507_G1M9 => D-Glucose + PAS_chr3_0507_M9  (endoplasmic reticulum)

13379. PAS_chr3_0507_ERNG_FLIV_NG_Mns1p_complex ER demanosylation I
   H2O + PAS_chr3_0507_M9 => D-Mannose + PAS_chr3_0507_M8  (endoplasmic reticulum)

13380. PAS_chr3_0507_M8_s_COPII_normal_ERGL1A_sec_Sec12p_Sar1p_Sec23p_Sec24p_Erv29p_Bet1p_Bos1p_complex Pre budding complex forming for soluble proteins
   H2O + GTP + PAS_chr3_0507_M8 => Phosphate + H+ + GDP + PAS_chr3_0507_M8_COP_coated  (endoplasmic reticulum)

13381. PAS_chr3_0507_M8_s_COPII_normal_ERGL1A_sec_Sec12p_Sar1p_Shl23p_Lst1p_Erv29p_Bet1p_Bos1p_complex Pre budding complex forming for soluble proteins
   H2O + GTP + PAS_chr3_0507_M8 => Phosphate + H+ + GDP + PAS_chr3_0507_M8_COP_coated  (endoplasmic reticulum)

13382. PAS chr3 0507 M9 ERAD misfold sec Kar2p complex
   13 ATP + 13 H2O + PAS_chr3_0507_M9 => 13 ADP + 13 Phosphate + 13 H+ + PAS_chr3_0507_M9_misf  (endoplasmic reticulum)

13383. PAS chr3 0507 M9 ERAD2B
   PAS_chr3_0507_M9_misf => PAS_chr3_0507_M9_misf_G1  (endoplasmic reticulum)

13384. PAS_chr3_0507_M9_ER demanosylation_s_ERAD3A_sec_Mns1p_complex
   H2O + PAS_chr3_0507_M9_misf_G1 => D-Mannose + PAS_chr3_0507_M9_misf_G2  (endoplasmic reticulum)

13385. PAS_chr3_0507_M9_ERNG_FL_NG_Htm1p_Pdi1P complex ER demanosylation
   H2O + PAS_chr3_0507_M9_misf_G2 => D-Mannose + PAS_chr3_0507_M9_misf_G3  (endoplasmic reticulum)

13386. PAS chr3 0507 M9 GPImisfoldII
   PAS_chr3_0507_M9_misf_G3 => PAS_chr3_0507_M9_misf_G4  (endoplasmic reticulum)

13387. PAS_chr3_0507_M9_Survaliancecplx formation of misfoled protein_Yos9p_Hrd3p_Hrd1p_Usa1p_Der1p
   PAS_chr3_0507_M9_misf_G4 => PAS_chr3_0507_M9_misf_G5  (endoplasmic reticulum)

13388. PAS chr3 0507 M9 cycle accumulation
   PAS_chr3_0507_M9_misf => PAS_chr3_0507_M9_misf2  (endoplasmic reticulum)

13389. PAS chr3 0507 M9 cycle accumulation sec acc kar2p complex
   130 ATP + 130 H2O + PAS_chr3_0507_M9_misf2 => 130 ADP + 130 Phosphate + 130 H+ + PAS_chr3_0507_M9_misfolding_acc  (endoplasmic reticulum)

13390. PAS_chr3_0510 folding into c
   PAS_chr3_0510_peptide => PAS_chr3_0510_folding  (cytoplasm)

13391. PAS_chr3_0510 Misfolding
   PAS_chr3_0510_folding => PAS_chr3_0510_misfolding  (cytoplasm)

13392. PAS_chr3_0510 Misfolding
   PAS_chr3_0510_misfolding => PAS_chr3_0510_subunit  (cytoplasm)

13393. r_PAS_chr3_0510_subunit_degradation
   725 H2O + 725 ATP + PAS_chr3_0510_subunit => 725 H+ + 725 Phosphate + 30 L-Glutamine + 60 L-Glutamate + 725 ADP + 9 L-Methionine + 53 L-Serine + 26 L-Alanine + 40 L-Aspartate + 19 Glycine + 31 L-Asparagine + 34 L-Arginine + L-Tryptophan + 14 L-Phenylalanine + 56 L-Lysine + 20 L-Tyrosine + 31 L-Threonine + 3 L-Cysteine + 51 L-Leucine + 14 L-Histidine + 14 L-Valine + 20 L-Proline + 33 L-Isoleucine  (cytoplasm)

13394. PAS_chr3_0511_Post_translation_PSTA_sec_RAC_complex
   PAS_chr3_0511_peptide => PAS_chr3_0511_translocate_1  (cytoplasm)

13395. PAS_chr3_0511_Post_translation_PSTA_sec_Ssa1_Ydj1_Snl1_complex
   H2O + ATP + PAS_chr3_0511_translocate_1 => H+ + Phosphate + ADP + PAS_chr3_0511_translocate_2  (cytoplasm)

13396. PAS_chr3_0511_Post_translation_PSTA_sec_SEC61SEC63C_complex
   PAS_chr3_0511_translocate_2 => PAS_chr3_0511_translocate_3  (cytoplasm)

13397. PAS_chr3_0511_ERNG_NG_OSTC_complex ER N-glycosylation
   (Glc)3(GlcNAc)2(Man)9(PP-Dol)1 + PAS_chr3_0511 => Dolichyl phosphate + PAS_chr3_0511_G3M9  (endoplasmic reticulum)

13398. PAS_chr3_0511_ERNG_FLI_NG_Cwh41p_complex ER Glycan trimming I
   H2O + PAS_chr3_0511_G3M9 => D-Glucose + PAS_chr3_0511_G2M9  (endoplasmic reticulum)

13399. PAS_chr3_0511_ERNG_FLII_NG_Rot2p_complex ER Glycan trimming II
   H2O + PAS_chr3_0511_G2M9 => D-Glucose + PAS_chr3_0511_G1M9  (endoplasmic reticulum)

13400. PAS_chr3_0511_ERNG_FLIII_NG_Rot2p_complex ER Glycan trimming III
   H2O + PAS_chr3_0511_G1M9 => D-Glucose + PAS_chr3_0511_M9  (endoplasmic reticulum)

13401. PAS_chr3_0511_ERNG_FLIV_NG_Mns1p_complex ER demanosylation I
   H2O + PAS_chr3_0511_M9 => D-Mannose + PAS_chr3_0511_M8  (endoplasmic reticulum)

13402. PAS_chr3_0511_M8_COPII_TransM_ERGL1B_sec_Sec12p_Sar1p_Sec23p_Sec24p_Bet1p_Bos1p_complex Pre budding complex forming for soluble proteins
   H2O + GTP + PAS_chr3_0511_M8 => Phosphate + H+ + GDP + PAS_chr3_0511_M8_COP_coated  (endoplasmic reticulum)

13403. PAS_chr3_0511_M8_COPII_TransM_ERGL1B_sec_Sec12p_Sar1p_Shl23p_Lst1p_Bet1p_Bos1p_complex Pre budding complex forming for soluble proteins
   H2O + GTP + PAS_chr3_0511_M8 => Phosphate + H+ + GDP + PAS_chr3_0511_M8_COP_coated  (endoplasmic reticulum)

13404. PAS chr3 0511 M9 ERAD misfold sec Kar2p complex
   14 ATP + 14 H2O + PAS_chr3_0511_M9 => 14 ADP + 14 Phosphate + 14 H+ + PAS_chr3_0511_M9_misf  (endoplasmic reticulum)

13405. PAS chr3 0511 M9 ERAD2B
   PAS_chr3_0511_M9_misf => PAS_chr3_0511_M9_misf_G1  (endoplasmic reticulum)

13406. PAS_chr3_0511_M9_ER demanosylation_s_ERAD3A_sec_Mns1p_complex
   H2O + PAS_chr3_0511_M9_misf_G1 => D-Mannose + PAS_chr3_0511_M9_misf_G2  (endoplasmic reticulum)

13407. PAS_chr3_0511_M9_ERNG_FL_NG_Htm1p_Pdi1P complex ER demanosylation
   H2O + PAS_chr3_0511_M9_misf_G2 => D-Mannose + PAS_chr3_0511_M9_misf_G3  (endoplasmic reticulum)

13408. PAS chr3 0511 M9 GPImisfoldII
   PAS_chr3_0511_M9_misf_G3 => PAS_chr3_0511_M9_misf_G4  (endoplasmic reticulum)

13409. PAS_chr3_0511_M9_Survaliancecplx formation of misfoled protein_Yos9p_Hrd3p_Hrd1p_Usa1p_Der1p
   PAS_chr3_0511_M9_misf_G4 => PAS_chr3_0511_M9_misf_G5  (endoplasmic reticulum)

13410. PAS chr3 0511 M9 cycle accumulation
   PAS_chr3_0511_M9_misf => PAS_chr3_0511_M9_misf2  (endoplasmic reticulum)

13411. PAS chr3 0511 M9 cycle accumulation sec acc kar2p complex
   140 ATP + 140 H2O + PAS_chr3_0511_M9_misf2 => 140 ADP + 140 Phosphate + 140 H+ + PAS_chr3_0511_M9_misfolding_acc  (endoplasmic reticulum)

13412. PAS_chr3_0512 folding into c
   PAS_chr3_0512_peptide => PAS_chr3_0512_folding  (cytoplasm)

13413. PAS_chr3_0512 Misfolding
   PAS_chr3_0512_folding => PAS_chr3_0512_misfolding  (cytoplasm)

13414. PAS_chr3_0512 Misfolding
   PAS_chr3_0512_misfolding => PAS_chr3_0512_subunit  (cytoplasm)

13415. r_PAS_chr3_0512_subunit_degradation
   1007 H2O + 1007 ATP + PAS_chr3_0512_subunit => 1007 H+ + 1007 Phosphate + 19 L-Glutamine + 67 L-Glutamate + 1007 ADP + 13 L-Methionine + 85 L-Serine + 32 L-Alanine + 86 L-Aspartate + 40 Glycine + 37 L-Asparagine + 28 L-Arginine + 4 L-Tryptophan + 29 L-Phenylalanine + 52 L-Lysine + 28 L-Tyrosine + 43 L-Threonine + 3 L-Cysteine + 73 L-Leucine + 12 L-Histidine + 40 L-Valine + 44 L-Proline + 41 L-Isoleucine  (cytoplasm)

13416. PAS_chr3_0528 folding into c
   PAS_chr3_0528_peptide => PAS_chr3_0528_folding  (cytoplasm)

13417. PAS_chr3_0528 Misfolding
   PAS_chr3_0528_folding => PAS_chr3_0528_misfolding  (cytoplasm)

13418. PAS_chr3_0528 Misfolding
   PAS_chr3_0528_misfolding => PAS_chr3_0528_subunit  (cytoplasm)

13419. r_PAS_chr3_0528_subunit_degradation
   577 H2O + 577 ATP + PAS_chr3_0528_subunit => 577 H+ + 577 Phosphate + 13 L-Glutamine + 32 L-Glutamate + 577 ADP + 8 L-Methionine + 31 L-Serine + 40 L-Alanine + 25 L-Aspartate + 29 Glycine + 16 L-Asparagine + 11 L-Arginine + 6 L-Tryptophan + 16 L-Phenylalanine + 34 L-Lysine + 16 L-Tyrosine + 27 L-Threonine + 6 L-Cysteine + 46 L-Leucine + 5 L-Histidine + 34 L-Valine + 22 L-Proline + 28 L-Isoleucine  (cytoplasm)